De Novo Triacylglycerol Biosynthesis TG(i-22:0/a-21:0/i-21:0) (PW150772)

Organism: Mus musculus
Category: Metabolic
Propagated by homology from PW042974

Description:
A triglyceride (TG, triacylglycerol, TAG, or triacylglyceride) is an ester derived from glycerol and three fatty acids. Triglycerides are the main constituents of body fat in humans and other animals, as well as vegetable fat. They are also present in the blood to enable the bidirectional transference of adipose fat and blood glucose from the liver, and are a major component of human skin oils. (Wikipedia) De novo biosynthesis of triglycerides is also known as the phosphatidic acid pathway, and it is mainly associated with the liver and adipose tissue. All membrane-localized enzymes are coloured dark green in the image. First, dihydroxyacetone phosphate (or glycerone phosphate) from glycolysis is used by the cytosolic enzyme glycerol-3-phosphate dehydrogenase [NAD(+)] to synthesize sn-glycerol 3-phosphate. Second, the mitochondrial outer membrane enzyme glycerol-3-phosphate acyltransferase esterifies an acyl-group to the sn-1 position of sn-glycerol 3-phosphate to form 1-acyl-sn-glycerol 3-phosphate (lysophosphatidic acid or LPA). The next three steps are localized to the endoplasmic reticulum membrane. The enzyme 1-acyl-sn-glycerol-3-phosphate acyltransferase converts LPA into phosphatidic acid (1,2-diacyl-sn-glycerol 3-phosphate) by esterifying an acyl-group to the sn-2 position of the glycerol backbone. Next, magnesium-dependent phosphatidate phosphatase catalyzes the conversion of phosphatidic acid into diacylglycerol. Last, the enzyme diacylglycerol O-acyltransferase synthesizes triacylglycerol from diacylglycerol and a fatty acyl-CoA.

Proteins:
Glycerol-3-phosphate dehydrogenase [NAD(+)], cytoplasmic (Gpd1, P13707)

Metabolites:
Anteisoheneicosanoyl-CoA; Coenzyme A; DG(i-22:0/a-21:0/0:0); Dihydroxyacetone phosphate; Glycerol 3-phosphate; Hydrogen Ion; Isodocosanoyl-CoA; Isoheneicosanoyl-CoA; LysoPA(i-22:0/0:0); NAD; NADH; PA(i-22:0/a-21:0); Phosphate; TG(i-22:0/a-21:0/i-21:0); Water

Reactions among these elements:
1. Dihydroxyacetone phosphate + NADH => Glycerol 3-phosphate + NAD; enzyme: Glycerol-3-phosphate dehydrogenase [NAD(+)], cytoplasmic (Gpd1)
2. Isodocosanoyl-CoA + Glycerol 3-phosphate => Coenzyme A + LysoPA(i-22:0/0:0); enzyme: Glycerol-3-phosphate acyltransferase (Gpam)
3. LysoPA(i-22:0/0:0) + Anteisoheneicosanoyl-CoA => Coenzyme A + PA(i-22:0/a-21:0); enzyme: 1-Acyl-sn-glycerol-3-phosphate acyltransferase
4. PA(i-22:0/a-21:0) + Water => DG(i-22:0/a-21:0/0:0) + Phosphate; enzyme: Phosphatidate phosphatase
5. DG(i-22:0/a-21:0/0:0) + Isoheneicosanoyl-CoA => TG(i-22:0/a-21:0/i-21:0) + Coenzyme A; enzyme: Diacylglycerol O-acyltransferase